# Biosynthesis of nucleotide sugars - Nitrospira japonica
KEGG pathway nja01250
Organism: Nitrospira japonica (Prokaryotes > Bacteria > Nitrospirota > Nitrospira)
Genes are placed on KEGG's reference pathway by orthology. The organism may not use every step.
Class: Pathway map

UDP-MurNAc biosynthesis, Fru-6P => UDP-MurNAc (module M00995, complete in this genome):
1. D-Fructose 6-phosphate => D-Glucosamine 6-phosphate. L-Glutamine + D-Fructose 6-phosphate <=> L-Glutamate + D-Glucosamine 6-phosphate (R00768, EC 2.6.1.16). Catalysed by glutamine---fructose-6-phosphate transaminase (isomerizing): glmS (NSJP_4090).
2. D-Glucosamine 6-phosphate => alpha-D-Glucosamine 1-phosphate. alpha-D-Glucosamine 1-phosphate <=> D-Glucosamine 6-phosphate (R02060, EC 5.4.2.10). Catalysed by phosphoglucosamine mutase: glmM (NSJP_3568).
3. alpha-D-Glucosamine 1-phosphate => N-Acetyl-alpha-D-glucosamine 1-phosphate. Acetyl-CoA + alpha-D-Glucosamine 1-phosphate <=> CoA + N-Acetyl-alpha-D-glucosamine 1-phosphate (R05332, EC 2.3.1.157). Catalysed by bifunctional UDP-N-acetylglucosamine pyrophosphorylase / glucosamine-1-phosphate N-acetyltransferase: glmU (NSJP_4091).
4. N-Acetyl-alpha-D-glucosamine 1-phosphate => UDP-N-acetyl-alpha-D-glucosamine. UTP + N-Acetyl-alpha-D-glucosamine 1-phosphate <=> Diphosphate + UDP-N-acetyl-alpha-D-glucosamine (R00416, EC 2.7.7.23). Catalysed by bifunctional UDP-N-acetylglucosamine pyrophosphorylase / glucosamine-1-phosphate N-acetyltransferase: glmU.
5. UDP-N-acetyl-alpha-D-glucosamine => UDP-N-acetyl-3-(1-carboxyvinyl)-D-glucosamine. Phosphoenolpyruvate + UDP-N-acetyl-alpha-D-glucosamine <=> UDP-N-acetyl-3-(1-carboxyvinyl)-D-glucosamine + Orthophosphate (R00660, EC 2.5.1.7). Catalysed by UDP-N-acetylglucosamine 1-carboxyvinyltransferase: murA (NSJP_2003).
6. UDP-N-acetyl-3-(1-carboxyvinyl)-D-glucosamine => UDP-N-acetylmuramate. UDP-N-acetylmuramate + NAD+ <=> UDP-N-acetyl-3-(1-carboxyvinyl)-D-glucosamine + NADH + H+ (R03191, EC 1.3.1.98). Catalysed by UDP-N-acetylmuramate dehydrogenase: murB (NSJP_1735). Alternatively: UDP-N-acetylmuramate + NADP+ <=> UDP-N-acetyl-3-(1-carboxyvinyl)-D-glucosamine + NADPH + H+ (R03192, EC 1.3.1.98). Catalysed by UDP-N-acetylmuramate dehydrogenase: murB.

ADP-LDmanHep biosynthesis, sedoheptulose-7P => ADP-LDmanHep (module M00064, complete in this genome):
1. Sedoheptulose 7-phosphate <=> D-glycero-beta-D-manno-Heptose 7-phosphate (R05645, EC 5.3.1.28). Catalysed by D-sedoheptulose 7-phosphate isomerase: gmhA (NSJP_0921).
2. D-glycero-beta-D-manno-Heptose 7-phosphate => D-glycero-beta-D-manno-Heptose 1,7-bisphosphate. ATP + D-glycero-beta-D-manno-Heptose 7-phosphate <=> ADP + D-glycero-beta-D-manno-Heptose 1,7-bisphosphate (R05646, EC 2.7.1.167). Catalysed by D-glycero-beta-D-manno-heptose-7-phosphate kinase: rfaEa (NSJP_3981).
3. D-glycero-beta-D-manno-Heptose 1,7-bisphosphate => D-glycero-beta-D-manno-Heptose 1-phosphate. D-glycero-beta-D-manno-Heptose 1,7-bisphosphate + H2O <=> D-glycero-beta-D-manno-Heptose 1-phosphate + Orthophosphate (R05647, EC 3.1.3.82). Catalysed by D-glycero-D-manno-heptose 1,7-bisphosphate phosphatase: gmhB (NSJP_1153).
4. D-glycero-beta-D-manno-Heptose 1-phosphate => ADP-D-glycero-beta-D-manno-heptose. ATP + D-glycero-beta-D-manno-Heptose 1-phosphate <=> Diphosphate + ADP-D-glycero-beta-D-manno-heptose (R05644, EC 2.7.7.70). Catalysed by D-glycero-beta-D-manno-heptose 1-phosphate adenylyltransferase: rfaEb (NSJP_0925).
5. ADP-D-glycero-beta-D-manno-heptose <=> ADP-L-glycero-beta-D-manno-heptose (R05176, EC 5.1.3.20). Catalysed by ADP-L-glycero-D-manno-heptose 6-epimerase: hldD (NSJP_1673).

GDP-D-Rha4N biosynthesis, Fru-6P => GDP-D-Rha4N (module M01006, complete in this genome):
1. D-Fructose 6-phosphate <=> D-Mannose 6-phosphate. D-Mannose 6-phosphate <=> D-Fructose 6-phosphate (R00772, EC 5.3.1.8). Catalysed by mannose-1-phosphate guanylyltransferase / mannose-6-phosphate isomerase: cpsB (NSJP_4121).
2. D-Mannose 6-phosphate <=> D-Mannose 1-phosphate (R01818, EC 5.4.2.8). Catalysed by phosphomannomutase / phosphoglucomutase: algC (NSJP_4120).
3. D-Mannose 1-phosphate => GDP-mannose. GTP + D-Mannose 1-phosphate <=> Diphosphate + GDP-mannose (R00885, EC 2.7.7.13). Catalysed by mannose-1-phosphate guanylyltransferase: NSJP_0212; mannose-1-phosphate guanylyltransferase / mannose-6-phosphate isomerase: cpsB.
4. GDP-mannose => GDP-4-dehydro-6-deoxy-D-mannose. GDP-mannose <=> GDP-4-dehydro-6-deoxy-D-mannose + H2O (R00888, EC 4.2.1.47). Catalysed by GDPmannose 4,6-dehydratase: gmd (NSJP_3459).
5. GDP-4-dehydro-6-deoxy-D-mannose => GDP-4-amino-4,6-dideoxy-alpha-D-mannose. GDP-4-amino-4,6-dideoxy-alpha-D-mannose + 2-Oxoglutarate <=> GDP-4-dehydro-6-deoxy-D-mannose + L-Glutamate (R10460, EC 2.6.1.102). Catalysed by perosamine synthetase: NSJP_4034.

CMP-KDO biosynthesis, ribulose-5P => CMP-KDO (module M00063, complete in this genome):
1. D-Ribulose 5-phosphate => D-Arabinose 5-phosphate. D-Arabinose 5-phosphate <=> D-Ribulose 5-phosphate (R01530, EC 5.3.1.13). Catalysed by arabinose-5-phosphate isomerase: kdsD (NSJP_3977).
2. D-Arabinose 5-phosphate => 3-Deoxy-D-manno-octulosonate 8-phosphate. 3-Deoxy-D-manno-octulosonate 8-phosphate + Orthophosphate <=> Phosphoenolpyruvate + D-Arabinose 5-phosphate + H2O (R03254, EC 2.5.1.55). Catalysed by 2-dehydro-3-deoxyphosphooctonate aldolase (KDO 8-P synthase): kdsA (NSJP_3978).
3. 3-Deoxy-D-manno-octulosonate 8-phosphate => 3-Deoxy-D-manno-octulosonate. 3-Deoxy-D-manno-octulosonate 8-phosphate + H2O <=> 3-Deoxy-D-manno-octulosonate + Orthophosphate (R03350, EC 3.1.3.45). Catalysed by 3-deoxy-D-manno-octulosonate 8-phosphate phosphatase (KDO 8-P phosphatase): kdsC (NSJP_4122).
4. 3-Deoxy-D-manno-octulosonate => CMP-3-deoxy-D-manno-octulosonate. CTP + 3-Deoxy-D-manno-octulosonate <=> Diphosphate + CMP-3-deoxy-D-manno-octulosonate (R03351, EC 2.7.7.38). Catalysed by 3-deoxy-manno-octulosonate cytidylyltransferase (CMP-KDO synthetase): kdsB (NSJP_3980).

UDP-Glc biosynthesis, Glc => UDP-Glc (module M00549, complete in this genome):
1. alpha-D-Glucose => alpha-D-Glucose 6-phosphate. ATP + alpha-D-Glucose <=> ADP + alpha-D-Glucose 6-phosphate (R01786, EC 2.7.1.2). Catalysed by glucokinase: glk (NSJP_1399). Alternatively: Polyphosphate + alpha-D-Glucose <=> Polyphosphate + alpha-D-Glucose 6-phosphate (R02189, EC 2.7.1.63). Catalysed by polyphosphate glucokinase: NSJP_1160.
2. alpha-D-Glucose 6-phosphate => D-Glucose 1-phosphate. D-Glucose 1-phosphate <=> alpha-D-Glucose 6-phosphate (R00959, EC 5.4.2.2). Catalysed by phosphoglucomutase: pgm (NSJP_2853); phosphomannomutase / phosphoglucomutase: algC.
3. D-Glucose 1-phosphate => UDP-glucose. UTP + D-Glucose 1-phosphate <=> Diphosphate + UDP-glucose (R00289, EC 2.7.7.9). Catalysed by UTP--glucose-1-phosphate uridylyltransferase: galU (NSJP_0023).

dTDP-L-Rha biosynthesis, Glc-1P => dTDP-L-Rha (module M00793, complete in this genome):
1. D-Glucose 1-phosphate => dTDP-glucose. dTTP + D-Glucose 1-phosphate <=> Diphosphate + dTDP-glucose (R02328, EC 2.7.7.24). Catalysed by glucose-1-phosphate thymidylyltransferase: rffH (NSJP_4125).
2. dTDP-glucose => dTDP-4-oxo-6-deoxy-D-glucose. dTDP-glucose <=> dTDP-4-oxo-6-deoxy-D-glucose + H2O (R06513, EC 4.2.1.46). Catalysed by dTDP-glucose 4,6-dehydratase: NSJP_2205, NSJP_4038, rmlB (NSJP_4124).
3. dTDP-4-oxo-6-deoxy-D-glucose <=> dTDP-4-dehydro-beta-L-rhamnose (R06514, EC 5.1.3.13). Catalysed by dTDP-4-dehydrorhamnose 3,5-epimerase: rmlC (NSJP_0589), rmlC (NSJP_4058).
4. dTDP-4-dehydro-beta-L-rhamnose => dTDP-L-rhamnose. dTDP-L-rhamnose + NADP+ <=> dTDP-4-dehydro-beta-L-rhamnose + NADPH + H+ (R02777, EC 1.1.1.133). Catalysed by dTDP-4-dehydrorhamnose reductase: NSJP_0983, rfbD (NSJP_4123).

UDP-GlcA/GalA biosynthesis, UDP-Glc => UDP-GlcA => UDP-GalA (module M00999, complete in this genome):
1. UDP-glucose => UDP-glucuronate. UDP-glucose + H2O + 2 NAD+ <=> UDP-glucuronate + 2 NADH + 2 H+ (R00286, EC 1.1.1.22). Catalysed by UDPglucose 6-dehydrogenase: rkpK (NSJP_0779).
2. UDP-glucuronate <=> UDP-D-galacturonate (R01385, EC 5.1.3.6). Catalysed by UDP-glucuronate 4-epimerase: NSJP_0805.

GDP-DDmanHep biosynthesis, sedoheptulose-7P => GDP-DDmanHep (module M01028, partly present):
1. Sedoheptulose 7-phosphate <=> D-glycero-alpha-D-manno-Heptose 7-phosphate (R09769, EC 5.3.1.28). Catalysed by D-sedoheptulose 7-phosphate isomerase: gmhA.
2. D-glycero-alpha-D-manno-Heptose 7-phosphate => D-glycero-alpha-D-manno-Heptose 1,7-bisphosphate. Reaction R09770. No gene is listed for this step.
3. D-glycero-alpha-D-manno-Heptose 1,7-bisphosphate => D-glycero-alpha-D-manno-Heptose 1-phosphate. D-glycero-alpha-D-manno-Heptose 1,7-bisphosphate + H2O <=> D-glycero-alpha-D-manno-Heptose 1-phosphate + Orthophosphate (R09771, EC 3.1.3.83). Catalysed by D-glycero-D-manno-heptose 1,7-bisphosphate phosphatase: gmhB.
4. D-glycero-alpha-D-manno-Heptose 1-phosphate => GDP-D-glycero-alpha-D-manno-heptose. Reaction R09772. No gene is listed for this step.

UDP-GalNAcA biosynthesis, UDP-GlcNAc => UDP-GalNAcA (module M01036, partly present):
1. UDP-N-acetyl-alpha-D-glucosamine => UDP-N-acetyl-2-amino-2-deoxy-D-glucuronate. UDP-N-acetyl-alpha-D-glucosamine + 2 NAD+ + H2O <=> UDP-N-acetyl-2-amino-2-deoxy-D-glucuronate + 2 NADH + 2 H+ (R00421, EC 1.1.1.136). Catalysed by UDP-N-acetyl-D-glucosamine/UDP-N-acetyl-D-galactosamine dehydrogenase: capL (NSJP_4012).
2. UDP-N-acetyl-2-amino-2-deoxy-D-glucuronate <=> UDP-N-acetyl-D-galactosaminuronic acid. Reaction R08706. No gene is listed for this step.
3. From the substrate of step 1: UDP-N-acetyl-alpha-D-glucosamine <=> UDP-N-acetyl-D-galactosamine. Reaction R00418. No gene is listed for this step.
4. UDP-N-acetyl-D-galactosamine => UDP-N-acetyl-D-galactosaminuronic acid. UDP-N-acetyl-D-galactosamine + 2 NAD+ + H2O <=> UDP-N-acetyl-D-galactosaminuronic acid + 2 NADH + 2 H+ (R06894, EC 1.1.1.-). Catalysed by UDP-N-acetyl-D-glucosamine/UDP-N-acetyl-D-galactosamine dehydrogenase: capL.

UDP-MurNAc biosynthesis, anhMurNAc => UDP-MurNAc (module M00996, partly present):
1. 1,6-Anhydro-N-acetyl-beta-muramate => N-Acetylmuramic acid 6-phosphate. ATP + 1,6-Anhydro-N-acetyl-beta-muramate + H2O <=> ADP + N-Acetylmuramic acid 6-phosphate (R12755, EC 2.7.1.170). Catalysed by anhydro-N-acetylmuramic acid kinase: anmK (NSJP_1430).
2. N-Acetylmuramic acid 6-phosphate => N-Acetylmuramate. Reaction R11785. No gene is listed for this step.
3. N-Acetylmuramate => N-Acetylmuramic acid alpha-1-phosphate. N-Acetylmuramate + ATP <=> N-Acetylmuramic acid alpha-1-phosphate + ADP (R11024, EC 2.7.1.221). Catalysed by N-acetylmuramate 1-kinase: NSJP_0214.
4. N-Acetylmuramic acid alpha-1-phosphate => UDP-N-acetylmuramate. Reaction R11025. No gene is listed for this step.

Further reactions:
D-Glucose 1-phosphate => CDP-glucose. CTP + D-Glucose 1-phosphate <=> Diphosphate + CDP-glucose (R00956, EC 2.7.7.33). Catalysed by glucose-1-phosphate cytidylyltransferase: NSJP_3818, rfbF (NSJP_4062).
CDP-4-dehydro-6-deoxy-D-glucose => CDP-4-dehydro-3,6-dideoxy-D-glucose. CDP-4-dehydro-3,6-dideoxy-D-glucose + NAD+ + H2O <=> CDP-4-dehydro-6-deoxy-D-glucose + NADH + H+ (R03391, EC 1.17.1.1). Catalysed by CDP-4-dehydro-6-deoxyglucose reductase, E3: NSJP_1700.
CDP-4-dehydro-6-deoxy-D-glucose => CDP-4-dehydro-3,6-dideoxy-D-glucose. CDP-4-dehydro-3,6-dideoxy-D-glucose + NADP+ + H2O <=> CDP-4-dehydro-6-deoxy-D-glucose + NADPH + H+ (R03392, EC 1.17.1.1). Catalysed by CDP-4-dehydro-6-deoxyglucose reductase, E3: NSJP_1700.
UDP-2-acetamido-3-amino-2,3-dideoxy-alpha-D-glucuronate => UDP-2,3-diacetamido-2,3-dideoxy-alpha-D-glucuronate. Acetyl-CoA + UDP-2-acetamido-3-amino-2,3-dideoxy-alpha-D-glucuronate <=> CoA + UDP-2,3-diacetamido-2,3-dideoxy-alpha-D-glucuronate (R10100, EC 2.3.1.201). Catalysed by UDP-2-acetamido-3-amino-2,3-dideoxy-glucuronate N-acetyltransferase: NSJP_4163.
alpha-D-Galactose 1-phosphate => UDP-alpha-D-galactose. UDP-glucose + alpha-D-Galactose 1-phosphate <=> D-Glucose 1-phosphate + UDP-alpha-D-galactose (R00955, EC 2.7.7.12). Catalysed by UDPglucose--hexose-1-phosphate uridylyltransferase: galT (NSJP_0217).
GDP-4-dehydro-6-deoxy-D-mannose => GDP-L-fucose. GDP-L-fucose + NADP+ <=> GDP-4-dehydro-6-deoxy-D-mannose + NADPH + H+ (R05692, EC 1.1.1.271). Catalysed by GDP-L-fucose synthase: fcl (NSJP_3458).
UDP-glucose <=> UDP-alpha-D-galactose (R00291, EC 5.1.3.2). Catalysed by UDP-glucose 4-epimerase: NSJP_0475, NSJP_4137, NSJP_4146.
D-Glucose 1-phosphate => ADP-glucose. ATP + D-Glucose 1-phosphate <=> Diphosphate + ADP-glucose (R00948, EC 2.7.7.27). Catalysed by glucose-1-phosphate adenylyltransferase: glgC (NSJP_1201), glgC (NSJP_3086).
alpha-D-Glucose 6-phosphate <=> D-Fructose 6-phosphate (R13199, EC 5.3.1.9). Catalysed by glucose-6-phosphate isomerase: pgi (NSJP_2854).
N-Acetyl-D-glucosamine => N-Acetyl-alpha-D-glucosamine 1-phosphate. N-Acetyl-D-glucosamine + ATP <=> N-Acetyl-alpha-D-glucosamine 1-phosphate + ADP (R08968, EC 2.7.1.162, 2.7.1.-). Catalysed by N-acetylmuramate 1-kinase: NSJP_0214.

Modules complete in this genome:
CMP-KDO biosynthesis, ribulose-5P => CMP-KDO (M00063)
ADP-LDmanHep biosynthesis, sedoheptulose-7P => ADP-LDmanHep (M00064)
UDP-Glc biosynthesis, Glc => UDP-Glc (M00549)
dTDP-L-Rha biosynthesis, Glc-1P => dTDP-L-Rha (M00793)
UDP-GlcNAc biosynthesis, prokaryotes, Fru-6P => UDP-GlcNAc (M00909)
UDP-MurNAc biosynthesis, Fru-6P => UDP-MurNAc (M00995)
GDP-L-Fuc biosynthesis, GDP-Man => GDP-L-Fuc (M01016)
UDP-GlcA/GalA biosynthesis, UDP-Glc => UDP-GlcA => UDP-GalA (M00999)
GDP-D-Rha4N biosynthesis, Fru-6P => GDP-D-Rha4N (M01006)
GDP-Man biosynthesis, Fru-6P => GDP-Man (M01000)
